Nicotinate and nicotinamide metabolism in Actinosynnema mirum DSM 43827
Subsystem of KBase model GCF_000023245.1, a genome-scale metabolic model of Actinosynnema mirum DSM 43827. It holds 14 reactions and 15 genes.
The model file names no subsystems; reactions are grouped by the subsystem or pathway that their identifiers have in BiGG, VMH, KEGG or MetaCyc, so a group may be only a fragment of its pathway.

- H2O + Nicotinamide ribonucleotide => Phosphate + N-Ribosylnicotinamide in the cytosol. Nicotinamide ribonucleotide phosphohydrolase (EC 3.1.3.5), encoded by AMIR_RS00725 and AMIR_RS00985.
- Phosphate + N-Ribosylnicotinamide <=> H+ + Nicotinamide + Ribose 1-phosphate in the cytosol. N-Ribosylnicotinamide:orthophosphate ribosyltransferase (EC 2.4.2.1), encoded by AMIR_RS31830.
- H2O + Nicotinamide => NH3 + Niacin in the cytosol. Nicotinamide amidohydrolase (EC 3.5.1.19, 3.5.1.4), encoded by AMIR_RS05030.
- Phosphate + Nicotinate D-ribonucleoside <=> H+ + Niacin + Ribose 1-phosphate in the cytosol. Nicotinate D-ribonucleoside:orthophosphate ribosyltransferase (EC 2.4.2.1), encoded by AMIR_RS31830.
- PPi + Nicotinate ribonucleotide <=> PRPP + Niacin in the cytosol. Nicotinate D-ribonucleotide:diphosphate phosphoribosyltransferase (EC 2.4.2.11), encoded by AMIR_RS05035.
- H+ + PRPP + Quinolinate => CO2 + PPi + Nicotinate ribonucleotide in the cytosol. Nicotinate-nucleotide:pyrophosphate phosphoribosyltransferase (carboxylating) (EC 2.4.2.19), encoded by AMIR_RS28390.
- H2O + Nicotinate ribonucleotide => Phosphate + Nicotinate D-ribonucleoside in the cytosol. Nicotinate D-ribonucleotide phosphohydrolase (EC 3.1.3.5), encoded by AMIR_RS00725 and AMIR_RS00985.
- ATP + Nicotinate ribonucleotide <=> PPi + Deamido-NAD in the cytosol. ATP:nicotinamide-nucleotide adenylyltransferase (EC 2.7.7.1, 2.7.7.18), encoded by AMIR_RS05995.
- H2O + ATP + L-Glutamine + Deamido-NAD => NAD + PPi + AMP + L-Glutamate + 2 H+ in the cytosol. Deamido-NAD+:L-glutamine amido-ligase (AMP-forming) (EC 6.3.5.1), encoded by AMIR_RS04540.
- ATP + NH3 + Deamido-NAD => NAD + PPi + AMP + 2 H+ in the cytosol. deamido-NAD+:ammonia ligase (AMP-forming) (EC 6.3.1.5, 6.3.5.1), encoded by AMIR_RS04540.
- NAD + NADPH <=> NADH + NADP in the cytosol. NADPH:NAD+ oxidoreductase (B-specific) (EC 1.6.1.1, 1.6.1.2, 1.6.1.3), encoded by AMIR_RS27075 or (AMIR_RS06545 and AMIR_RS23615) or AMIR_RS23605.
- ATP + NAD <=> NADP + ADP + H+ in the cytosol. ATP:NAD+ 2'-phosphotransferase (EC 2.7.1.23), encoded by AMIR_RS26960.
- O2 + L-Aspartate => H2O2 + H+ + Iminoaspartate in the cytosol. L-aspartate:oxygen oxidoreductase (EC 1.4.3.16), encoded by AMIR_RS28395.
- Glycerone-phosphate + Iminoaspartate => 2 H2O + Phosphate + Quinolinate in the cytosol. glycerone phosphate:iminosuccinate alkyltransferase (cyclizing) (EC 2.5.1.72), encoded by AMIR_RS28400.